Cardiolipin Biosynthesis CL(a-13:0/a-13:0/a-13:0/a-25:0)[rac] (SMP0356181)

Organism: Homo sapiens
Category: Metabolite Pathway / Metabolic

Summary
Cardiolipin (CL) is an important component of the inner mitochondrial membrane where it constitutes about 20% of the total lipid composition. It is essential for the optimal function of numerous enzymes that are involved in mitochondrial energy metabolism (Wikipedia). Cardiolipin biosynthesis occurs mainly in the mitochondria, but there also exists an alternative synthesis route for CDP-diacylglycerol that takes place in the endoplasmic reticulum. This second route may supplement this pathway. All membrane-localized enzymes are coloured dark green in the image. First, dihydroxyacetone phosphate (or glycerone phosphate) from glycolysis is used by the cytosolic enzyme glycerol-3-phosphate dehydrogenase [NAD(+)] to synthesize sn-glycerol 3-phosphate. Second, the mitochondrial outer membrane enzyme glycerol-3-phosphate acyltransferase esterifies an acyl-group to the sn-1 position of sn-glycerol 3-phosphate to form 1-acyl-sn-glycerol 3-phosphate (lysophosphatidic acid or LPA). Third, the enzyme 1-acyl-sn-glycerol-3-phosphate acyltransferase converts LPA into phosphatidic acid (PA or 1,2-diacyl-sn-glycerol 3-phosphate) by esterifying an acyl-group to the sn-2 position of the glycerol backbone. PA is then transferred to the inner mitochondrial membrane to continue cardiolipin synthesis. Fourth, magnesium-dependent phosphatidate cytidylyltransferase catalyzes the conversion of PA into CDP-diacylglycerol. Fifth, CDP-diacylglycerol--glycerol-3-phosphate 3-phosphatidyltransferase synthesizes phosphatidylglycerophosphate (PGP). Sixth, phosphatidylglycerophosphatase and protein-tyrosine phosphatase dephosphorylates PGP to form phosphatidylglycerol (PG). Last, cardiolipin synthase catalyzes the synthesis of cardiolipin by transferring a phosphatidyl group from a second CDP-diacylglycerol to PG. It requires a divalent metal cation cofactor.

Reactions among these elements
1. Dihydroxyacetone phosphate + NADH => Glycerol 3-phosphate + NAD; catalyst: Glycerol-3-phosphate dehydrogenase [NAD(+)], cytoplasmic (GPD1)
2. Anteisotridecanoyl-CoA + Glycerol 3-phosphate => Coenzyme A + LysoPA(a-13:0/0:0); catalyst: Glycerol-3-phosphate acyltransferase (GPAM)
3. LysoPA(a-13:0/0:0) + Anteisotridecanoyl-CoA => PA(a-13:0/a-13:0) + Coenzyme A; catalyst: 1-Acyl-sn-glycerol-3-phosphate acyltransferase epsilon (AGPAT5)
4. Cytidine triphosphate + PA(a-13:0/a-13:0) => Pyrophosphate + CDP-DG(a-13:0/a-13:0); catalyst: Phosphatidate cytidylyltransferase 2 (CDS2)
5. CDP-DG(a-13:0/a-13:0) + Glycerol 3-phosphate => PGP(a-13:0/a-13:0) + Cytidine monophosphate; catalyst: CDP-diacylglycerol--glycerol-3-phosphate 3-phosphatidyltransferase, mitochondrial (PGS1)

Proteins
Glycerol-3-phosphate dehydrogenase [NAD(+)], cytoplasmic (GPD1, P21695); 1-Acyl-sn-glycerol-3-phosphate acyltransferase epsilon (AGPAT5, Q9NUQ2); Phosphatidate cytidylyltransferase 2 (CDS2, O95674); CDP-diacylglycerol--glycerol-3-phosphate 3-phosphatidyltransferase, mitochondrial (PGS1, Q32NB8); Phosphatidylglycerophosphatase and protein-tyrosine phosphatase 1 (PTPMT1, Q8WUK0); Cardiolipin synthase (CRLS1, Q9UJA2); Glycerol-3-phosphate acyltransferase

Genes in the diagram
GPAM

Metabolites
Anteisotridecanoyl-CoA; CDP-DG(a-13:0/a-13:0); CDP-DG(a-13:0/a-25:0); Coenzyme A; Cytidine monophosphate; Cytidine triphosphate; Dihydroxyacetone phosphate; Glycerol 3-phosphate; Hydrogen Ion; LysoPA(a-13:0/0:0); NAD; NADH; PA(a-13:0/a-13:0); PG(16:0/16:0); PGP(a-13:0/a-13:0); Phosphate; Pyrophosphate; Water

References
PMID 16678169, PMID 21173190, PMID 22409430, PMID 16460752, PMID 24549054, PMID 7772607, PMID 14702039, PMID 17974005